A KEGG organism pathway
Organism: Xanthomonas citri pv. citri MN11 (Prokaryotes > Bacteria > other Gammaproteobacteria > Xanthomonas)
Genes are placed on KEGG's reference pathway by orthology. The organism may not use every step.

[Reactions]
p-Tolualdehyde => Toluate. p-Tolualdehyde + NADP+ + H2O <=> Toluate + NADPH + H+ (R05289, EC 1.2.1.28). Catalysed by benzaldehyde dehydrogenase (NAD): J163_00471.
2-Methylbenzaldehyde => o-Toluate. 2-Methylbenzaldehyde + NADP+ + H2O <=> o-Toluate + NADPH + H+ (R05663, EC 1.2.1.28). Catalysed by benzaldehyde dehydrogenase (NAD): J163_00471.
3-Methylbenzaldehyde => m-Methylbenzoate. 3-Methylbenzaldehyde + NADP+ + H2O <=> m-Methylbenzoate + NADPH + H+ (R05664, EC 1.2.1.28). Catalysed by benzaldehyde dehydrogenase (NAD): J163_00471.
2-Hydroxy-2,4-pentadienoate => 4-Hydroxy-2-oxopentanoate. 2-Hydroxy-2,4-pentadienoate + H2O <=> 4-Hydroxy-2-oxopentanoate (R02601, EC 4.2.1.80). Catalysed by 2-keto-4-pentenoate hydratase: J163_00275.

This pathway is Xylene degradation - Xanthomonas citri pv. citri MN11.
KEGG pathway xcr00622
Class: Metabolism > Xenobiotics biodegradation and metabolism
